One subsystem of Staphylococcus_aureus_subsp._aureus_Mu3_SEED_model (yw595/SEED), a genome-scale metabolic model of Staphylococcus aureus subsp. aureus Mu3: 4 reactions and 4 genes.

1. (S)-Malate:NADP+ oxidoreductase(oxaloacetate-decarboxylating), EC 1.1.1.39
   NADP + L-Malate -> NADPH + CO2 + Pyruvate  (cytosol)
   Genes: peg.1569

2. Pyruvate:carbon-dioxide ligase (ADP-forming), EC 6.4.1.1
   ATP + Pyruvate + H2CO3 <-> ADP + Phosphate + Oxaloacetate + H+  (cytosol)
   Genes: peg.1019

3. ATP:oxaloacetate carboxy-lyase (transphosphorylating), EC 4.1.1.49
   ATP + Oxaloacetate + H+ -> ADP + CO2 + Phosphoenolpyruvate  (cytosol)
   Genes: peg.1652

4. ATP:pyruvate O2-phosphotransferase, EC 2.7.1.40
   ATP + Pyruvate <-> ADP + Phosphoenolpyruvate  (cytosol)
   Genes: peg.1564

Genes: peg.1019, peg.1569, peg.1564, peg.1652

Subsystem: Pyruvate metabolism I: anaplerotic reactions, PEP